Path2Models BMID000000142513: Glycolysis / Gluconeogenesis
Organism: Acinetobacter baumannii MDR-TJ
31 reactions and 36 genes.
The model assigns no subsystems; reactions are grouped by the KEGG pathway of their KEGG reaction, so a group may be only a fragment of its pathway. Arrows are two-way because the pipeline did not curate directions.

reaction | equation | compartment | EC | gene rule | PMID
D-fructose-1,6-bisphosphate D-glyceraldehyde-3-phosphate-lyase (glycerone-phosphate-forming) | D-fructofuranose 1,6-bisphosphate(4-) <=> D-glyceraldehyde 3-phosphate + glycerone phosphate | intracellular | 4.1.2.13 | ABTJ_02116 | -
D-glyceraldehyde-3-phosphate:NAD+ oxidoreductase (phosphorylating) | H(+) + NADH(2-) + 3-phosphonato-D-glyceroyl phosphate(4-) <=> D-glyceraldehyde 3-phosphate + NAD(+) + phosphate | intracellular | 1.2.1.12, 1.2.1.13, 1.2.1.59 | ABTJ_00936 or ABTJ_02553 | -
D-glyceraldehyde-3-phosphate aldose-ketose-isomerase | glycerone phosphate <=> D-glyceraldehyde 3-phosphate | intracellular | 5.3.1.1 | ABTJ_03444 | -
D-glyceraldehyde-3-phosphate:NADP+ oxidoreductase (phosphorylating) | H(+) + 3-phosphonato-D-glyceroyl phosphate(4-) + NADPH <=> NADP(+) + D-glyceraldehyde 3-phosphate + phosphate | intracellular | 1.2.1.13, 1.2.1.59 | ABTJ_00936 or ABTJ_02553 | -
Ethanol:NADP+ oxidoreductase | H(+) + NADPH + acetaldehyde <=> ethanol + NADP(+) | intracellular | 1.1.1.1, 1.1.1.184, 1.1.1.191, 1.1.1.2, 1.1.1.21, 1.1.1.215, 1.1.1.263, 1.1.1.265, 1.1.1.283, 1.1.1.71, 1.1.1.72, 1.1.1.79, 1.1.1.91 | ABTJ_00741 or ABTJ_01445 or ABTJ_01898 | -
ethanol:NAD+ oxidoreductase | H(+) + NADH(2-) + acetaldehyde <=> ethanol + NAD(+) | intracellular | 1.1.1.1, 1.1.1.6, 1.1.1.71, 1.1.1.78 | ABTJ_00741 or ABTJ_01445 or ABTJ_01898 | -
ethanol:cytochrome c oxidoreductase | 2 H(+) + 2 ferrocytochrome c + acetaldehyde <=> 2 ferricytochrome c + ethanol | intracellular | 1.1.2.8 | ABTJ_00741 or ABTJ_01445 or ABTJ_01898 | -
ethanol:cytochrome c oxidoreductase | 2 H(+) + 2 a reduced cytochrome cL + acetaldehyde <=> ethanol + 2 Cytochrome cL | intracellular | 1.1.2.7 | ABTJ_00741 or ABTJ_01445 or ABTJ_01898 | -
enzyme N6-(dihydrolipoyl)lysine:NAD+ oxidoreductase | H(+) + NADH(2-) + Enzyme N6-(lipoyl)lysine <=> dihydrolipoylprotein + NAD(+) | intracellular | 1.8.1.4 | ABTJ_00519 or ABTJ_00758 or ABTJ_01970 or ABTJ_00756 or ABTJ_00757 or ABTJ_00153 or ABTJ_00154 or ABTJ_01971 or ABTJ_01972 or ABTJ_01973 | -
acetyl-CoA:enzyme N6-(dihydrolipoyl)lysine S-acetyltransferase | dihydrolipoylprotein + acetyl-CoA(4-) <=> CoA + [Dihydrolipoyllysine-residue acetyltransferase] S-acetyldihydrolipoyllysine | intracellular | 2.3.1.12 | ABTJ_00154 or ABTJ_01971 or ABTJ_00153 or ABTJ_00519 or ABTJ_00758 or ABTJ_01970 or ABTJ_01972 or ABTJ_01973 | -
R03270 | H(+) + [Dihydrolipoyllysine-residue acetyltransferase] S-acetyldihydrolipoyllysine + Thiamine diphosphate <=> 2-Hydroxyethyl-ThPP + Enzyme N6-(lipoyl)lysine | intracellular | 1.2.4.1 | ABTJ_00153 or ABTJ_01972 or ABTJ_01973 or ABTJ_00154 or ABTJ_00519 or ABTJ_00758 or ABTJ_01970 or ABTJ_01971 | -
pyruvate:thiamin diphosphate acetaldehydetransferase (decarboxylating) | H(+) + H(+) + pyruvate + Thiamine diphosphate <=> CO(2) + 2-Hydroxyethyl-ThPP | intracellular | 1.2.4.1, 2.2.1.6, 4.1.1.1 | ABTJ_00153 or ABTJ_01972 or ABTJ_01973 or ABTJ_02853 or ABTJ_03233 or ABTJ_03234 or ABTJ_00154 or ABTJ_00519 or ABTJ_00758 or ABTJ_01970 or ABTJ_01971 | -
GTP:oxaloacetate carboxy-lyase (adding GTP;phosphoenolpyruvate-forming) | H(+) + oxaloacetate + GTP <=> CO(2) + GDP(2-) + phosphoenolpyruvate | intracellular | 4.1.1.32 | ABTJ_00800 or ABTJ_00032 | -
ITP:oxaloacetate carboxy-lyase (adding ITP; phosphoenolpyruvate-forming) | H(+) + CO(2) + phosphoenolpyruvate + IDP <=> ITP(3-) + oxaloacetate | intracellular | 4.1.1.32, 4.1.1.49 | ABTJ_00800 or ABTJ_00032 | -
ATP:oxaloacetate carboxy-lyase (transphosphorylating;phosphoenolpyruvate-forming) | CO(2) + ADP + phosphoenolpyruvate <=> ATP + oxaloacetate | intracellular | 4.1.1.49 | ABTJ_00032 or ABTJ_00800 | -
pyruvate:ferredoxin 2-oxidoreductase (CoA-acetylating) | H(+) + CO(2) + reduced ferredoxin + acetyl-CoA(4-) <=> CoA + oxidized ferredoxin + pyruvate | intracellular | 1.2.7.-, 1.2.7.1 | ABTJ_00153 or ABTJ_00154 or ABTJ_00519 or ABTJ_00758 or ABTJ_01970 or ABTJ_01971 or ABTJ_01972 or ABTJ_01973 | -
ATP:pyruvate 2-O-phosphotransferase | pyruvate + ATP <=> H(+) + ADP + phosphoenolpyruvate | intracellular | 2.7.1.40 | ABTJ_03277 or ABTJ_01377 | -
2-phospho-D-glycerate hydro-lyase (phosphoenolpyruvate-forming) | H2O + phosphoenolpyruvate <=> 2-phospho-D-glycerate | intracellular | 4.2.1.11 | ABTJ_01702 | -
2-Phospho-D-glycerate 2,3-phosphomutase | 3-phospho-D-glycerate <=> 2-phospho-D-glycerate | intracellular | 5.4.2.1, 5.4.2.4 | ABTJ_01762 or ABTJ_03542 | -
(S)-Lactate:NAD+ oxidoreductase | H(+) + NADH(2-) + pyruvate <=> (S)-lactate + NAD(+) | intracellular | 1.1.1.27 | ABTJ_03740 | -
D-Fructose-1,6-bisphosphate 1-phosphohydrolase | H2O + D-fructofuranose 1,6-bisphosphate(4-) <=> beta-D-fructofuranose 6-phosphate(2-) + phosphate | intracellular | 3.1.3.11 | ABTJ_00876 | -
alpha-D-Glucose 6-phosphate ketol-isomerase | beta-D-fructofuranose 6-phosphate(2-) <=> alpha-D-glucose 6-phosphate(2-) | intracellular | 5.3.1.9 | ABTJ_03745 | -
alpha-D-Glucose 1-phosphate 1,6-phosphomutase | alpha-D-glucose 6-phosphate(2-) <=> alpha-D-glucose 1-phosphate(2-) | intracellular | 5.4.2.10, 5.4.2.2, 5.4.2.5, 5.4.2.6, 5.4.2.8 | ABTJ_02925 | -
alpha-D-Glucose 6-phosphate ketol-isomerase | alpha-D-glucose 6-phosphate(2-) <=> beta-D-glucose 6-phosphate(2-) | intracellular | 5.1.3.15, 5.3.1.9 | ABTJ_03745 | -
D-glucose-6-phosphate aldose-ketose-isomerase | beta-D-fructofuranose 6-phosphate(2-) <=> beta-D-glucose 6-phosphate(2-) | intracellular | 5.3.1.9 | ABTJ_03745 | -
ATP:D-fructose-6-phosphate 1-phosphotransferase | H(+) + D-fructofuranose 1,6-bisphosphate(4-) + ADP <=> ATP + beta-D-fructofuranose 6-phosphate(2-) | intracellular | 2.7.1.11 | ABTJ_00876 | -
ADP:D-fructose-6-phosphate 1-phosphotransferase | H(+) + AMP + D-fructofuranose 1,6-bisphosphate(4-) <=> ADP + beta-D-fructofuranose 6-phosphate(2-) | intracellular | 2.7.1.146 | ABTJ_00876 | -
D-glucose 1-epimerase | beta-D-glucose <=> alpha-D-glucose | intracellular | 5.1.3.3 | ABTJ_02846 | -
ATP:3-phospho-D-glycerate 1-phosphotransferase | 3-phosphonato-D-glyceroyl phosphate(4-) + ADP <=> 3-phospho-D-glycerate + ATP | intracellular | 2.7.2.3 | ABTJ_02118 | -
Acetate:CoA ligase (AMP-forming) | diphosphate(3-) + AMP + acetyl-CoA(4-) <=> CoA + acetate + ATP | intracellular | 6.2.1.1 | ABTJ_00176 or ABTJ_01396 or ABTJ_03706 | -
Acetate:CoA ligase (ADP-forming) | CoA + acetate + ATP <=> acetyl-CoA(4-) + ADP + phosphate | intracellular | 6.2.1.13 | ABTJ_00176 or ABTJ_01396 or ABTJ_03706 | -

Genes: ABTJ_02116, ABTJ_00741, ABTJ_01445, ABTJ_01898, ABTJ_00153, ABTJ_01972, ABTJ_01973, ABTJ_02853, ABTJ_03233, ABTJ_03234, ABTJ_00154, ABTJ_00519, ABTJ_00758, ABTJ_01970, ABTJ_01971, ABTJ_01702, ABTJ_01762, ABTJ_03542, ABTJ_00936, ABTJ_02553, ABTJ_03444, ABTJ_00876, ABTJ_03745, ABTJ_02925, ABTJ_02846, ABTJ_00756, ABTJ_00757, ABTJ_02118, ABTJ_00800, ABTJ_00032, ABTJ_00176, ABTJ_01396, ABTJ_03706, ABTJ_03277, ABTJ_01377, ABTJ_03740